# Cardiolipin Biosynthesis CL(18:1(11Z)/22:5(7Z,10Z,13Z,16Z,19Z)/18:2(9Z,12Z)/18:2(9Z,12Z)) (SMP0070715, PW071731)

Organism: Mus musculus
Category: Metabolic

## Reactions and transport
1. NADH + Dihydroxyacetone phosphate + Hydrogen Ion => NAD + Glycerol 3-phosphate; enzyme: Glycerol-3-phosphate dehydrogenase [NAD(+)], cytoplasmic (Gpd1)
2. Glycerol 3-phosphate + cis-Vaccenoyl-CoA => Coenzyme A + LPA(18:1(11Z)/0:0); enzyme: Glycerol-3-phosphate acyltransferase 1, mitochondrial (Gpam)
3. Clupanodonoyl-CoA + LPA(18:1(11Z)/0:0) => Coenzyme A + PA(18:1(11Z)/22:5(7Z,10Z,13Z,16Z,19Z)); enzyme: 1-acyl-sn-glycerol-3-phosphate acyltransferase epsilon (Agpat5)
4. Transport: PA(18:1(11Z)/22:5(7Z,10Z,13Z,16Z,19Z)) [Mitochondrial Outer Membrane] => PA(18:1(11Z)/22:5(7Z,10Z,13Z,16Z,19Z)) [Mitochondrial Inner Membrane]
5. Cytidine triphosphate + PA(18:1(11Z)/22:5(7Z,10Z,13Z,16Z,19Z)) => CDP-DG(18:1(11Z)/22:5(7Z,10Z,13Z,16Z,19Z)) + Pyrophosphate; enzyme: Phosphatidate cytidylyltransferase 2 (Cds2); EC 2.7.7.41
6. CDP-DG(18:1(11Z)/22:5(7Z,10Z,13Z,16Z,19Z)) + Glycerol 3-phosphate => Cytidine monophosphate + PGP(18:1(11Z)/22:5(7Z,10Z,13Z,16Z,19Z)); enzyme: CDP-diacylglycerol--glycerol-3-phosphate 3-phosphatidyltransferase, mitochondrial (Pgs1); EC 2.7.8.5
7. Water + PGP(18:1(11Z)/22:5(7Z,10Z,13Z,16Z,19Z)) => Phosphate + PG(18:1(11Z)/22:5(7Z,10Z,13Z,16Z,19Z)); enzyme: Phosphatidylglycerophosphatase and protein-tyrosine phosphatase 1 (Ptpmt1)
8. CDP-DG(18:2(9Z,12Z)/18:2(9Z,12Z)) + PG(18:1(11Z)/22:5(7Z,10Z,13Z,16Z,19Z)) => Cytidine monophosphate + CL(18:1(11Z)/22:5(7Z,10Z,13Z,16Z,19Z)/18:2(9Z,12Z)/18:2(9Z,12Z)); enzyme: Cardiolipin synthase (CMP-forming) (Crls1)

## Linked pathways
Glycolysis via Dihydroxyacetone phosphate

## Proteins
Glycerol-3-phosphate acyltransferase 1, mitochondrial (Gpam, Q61586); Phosphatidylglycerophosphatase and protein-tyrosine phosphatase 1 (Ptpmt1, Q66GT5); CDP-diacylglycerol--glycerol-3-phosphate 3-phosphatidyltransferase, mitochondrial (Pgs1, Q8BHF7); Phosphatidate cytidylyltransferase 2 (Cds2, Q99L43); 1-acyl-sn-glycerol-3-phosphate acyltransferase epsilon (Agpat5, Q9D1E8); Cardiolipin synthase (CMP-forming) (Crls1, Q80ZM8); Glycerol-3-phosphate dehydrogenase [NAD(+)], cytoplasmic (Gpd1, P13707)

## Metabolites
CDP-DG(18:1(11Z)/22:5(7Z,10Z,13Z,16Z,19Z)); CDP-DG(18:2(9Z,12Z)/18:2(9Z,12Z)); CL(18:1(11Z)/22:5(7Z,10Z,13Z,16Z,19Z)/18:2(9Z,12Z)/18:2(9Z,12Z)); Clupanodonoyl-CoA; Coenzyme A; Cytidine monophosphate; Cytidine triphosphate; Dihydroxyacetone phosphate; Glycerol 3-phosphate; Hydrogen Ion; LPA(18:1(11Z)/0:0); NAD; NADH; PA(18:1(11Z)/22:5(7Z,10Z,13Z,16Z,19Z)); PG(18:1(11Z)/22:5(7Z,10Z,13Z,16Z,19Z)); PGP(18:1(11Z)/22:5(7Z,10Z,13Z,16Z,19Z)); Phosphate; Pyrophosphate; Water; cis-Vaccenoyl-CoA

## Summary
Cardiolipin (CL) is an important component of the inner mitochondrial membrane where it constitutes about 20% of the total lipid composition. It is essential for the optimal function of numerous enzymes that are involved in mitochondrial energy metabolism (Wikipedia). Cardiolipin biosynthesis occurs mainly in the mitochondria, but there also exists an alternative synthesis route for CDP-diacylglycerol that takes place in the endoplasmic reticulum. This second route may supplement this pathway. All membrane-localized enzymes are coloured dark green in the image. First, dihydroxyacetone phosphate (or glycerone phosphate) from glycolysis is used by the cytosolic enzyme glycerol-3-phosphate dehydrogenase [NAD(+)] to synthesize sn-glycerol 3-phosphate. Second, the mitochondrial outer membrane enzyme glycerol-3-phosphate acyltransferase esterifies an acyl-group to the sn-1 position of sn-glycerol 3-phosphate to form 1-acyl-sn-glycerol 3-phosphate (lysophosphatidic acid or LPA). Third, the enzyme 1-acyl-sn-glycerol-3-phosphate acyltransferase converts LPA into phosphatidic acid (PA or 1,2-diacyl-sn-glycerol 3-phosphate) by esterifying an acyl-group to the sn-2 position of the glycerol backbone. PA is then transferred to the inner mitochondrial membrane to continue cardiolipin synthesis. Fourth, magnesium-dependent phosphatidate cytidylyltransferase catalyzes the conversion of PA into CDP-diacylglycerol. Fifth, CDP-diacylglycerol--glycerol-3-phosphate 3-phosphatidyltransferase synthesizes phosphatidylglycerophosphate (PGP). Sixth, phosphatidylglycerophosphatase and protein-tyrosine phosphatase dephosphorylates PGP to form phosphatidylglycerol (PG). Last, cardiolipin synthase catalyzes the synthesis of cardiolipin by transferring a phosphatidyl group from a second CDP-diacylglycerol to PG. It requires a divalent metal cation cofactor.